De Novo Triacylglycerol Biosynthesis TG(20:3(5Z,8Z,11Z)/16:0/22:1(13Z)) (SMP0023025, PW023900)

Organism: Homo sapiens
Category: Metabolite Pathway / Metabolic

Summary
A triglyceride (TG, triacylglycerol, TAG, or triacylglyceride) is an ester derived from glycerol and three fatty acids. Triglycerides are the main constituents of body fat in humans and other animals, as well as vegetable fat. They are also present in the blood to enable the bidirectional transference of adipose fat and blood glucose from the liver, and are a major component of human skin oils. (Wikipedia) De novo biosynthesis of triglycerides is also known as the phosphatidic acid pathway, and it is mainly associated with the liver and adipose tissue. All membrane-localized enzymes are coloured dark green in the image. First, dihydroxyacetone phosphate (or glycerone phosphate) from glycolysis is used by the cytosolic enzyme glycerol-3-phosphate dehydrogenase [NAD(+)] to synthesize sn-glycerol 3-phosphate. Second, the mitochondrial outer membrane enzyme glycerol-3-phosphate acyltransferase esterifies an acyl-group to the sn-1 position of sn-glycerol 3-phosphate to form 1-acyl-sn-glycerol 3-phosphate (lysophosphatidic acid or LPA). The next three steps are localized to the endoplasmic reticulum membrane. The enzyme 1-acyl-sn-glycerol-3-phosphate acyltransferase converts LPA into phosphatidic acid (1,2-diacyl-sn-glycerol 3-phosphate) by esterifying an acyl-group to the sn-2 position of the glycerol backbone. Next, magnesium-dependent phosphatidate phosphatase catalyzes the conversion of phosphatidic acid into diacylglycerol. Last, the enzyme diacylglycerol O-acyltransferase synthesizes triacylglycerol from diacylglycerol and a fatty acyl-CoA.

Steps
1. NADH + Dihydroxyacetone phosphate + Hydrogen Ion => NAD + Glycerol 3-phosphate; catalysed by Glycerol-3-phosphate dehydrogenase [NAD(+)], cytoplasmic (GPD1)
2. Meadoyl-CoA + Glycerol 3-phosphate => Coenzyme A + LPA(20:3(5Z,8Z,11Z)/0:0); catalysed by Glycerol-3-phosphate acyltransferase 1, mitochondrial (GPAM)
3. Palmityl-CoA + LPA(20:3(5Z,8Z,11Z)/0:0) => Coenzyme A + PA(20:3(5Z,8Z,11Z)/16:0); catalysed by 1-acyl-sn-glycerol-3-phosphate acyltransferase alpha (AGPAT1)
4. Water + PA(20:3(5Z,8Z,11Z)/16:0) => DG(20:3(5Z,8Z,11Z)/16:0/0:0) + Phosphate; catalysed by Phosphatidate phosphatase LPIN1 (LPIN1)
5. DG(20:3(5Z,8Z,11Z)/16:0/0:0) + Erucoyl-CoA => Coenzyme A + TG(20:3(5Z,8Z,11Z)/16:0/22:1(13Z)); catalysed by Diacylglycerol O-acyltransferase 1 (DGAT1)

Linked pathways
Glycolysis via Dihydroxyacetone phosphate

Proteins
Glycerol-3-phosphate acyltransferase 1, mitochondrial (GPAM, Q9HCL2); Glycerol-3-phosphate dehydrogenase [NAD(+)], cytoplasmic (GPD1, P21695); 1-acyl-sn-glycerol-3-phosphate acyltransferase alpha (AGPAT1, Q99943); Diacylglycerol O-acyltransferase 1 (DGAT1, O75907); Phosphatidate phosphatase LPIN1 (LPIN1, Q14693)

Metabolites
Coenzyme A; DG(20:3(5Z,8Z,11Z)/16:0/0:0); Dihydroxyacetone phosphate; Erucoyl-CoA; Glycerol 3-phosphate; Hydrogen Ion; LPA(20:3(5Z,8Z,11Z)/0:0); Meadoyl-CoA; NAD; NADH; PA(20:3(5Z,8Z,11Z)/16:0); Palmityl-CoA; Phosphate; TG(20:3(5Z,8Z,11Z)/16:0/22:1(13Z)); Water

References
PMID 18238778, PMID 21873652, PMID 16214399, PMID 8944226, PMID 24549054, PMID 7772607, PMID 14702039, PMID 17974005